One subsystem of AGORA2 Escherichia coli P0305260 9, a genome-scale metabolic model of Escherichia coli P0305260 9, version 2.01: 30 reactions and 20 genes.

reaction | equation | compartment | EC | gene rule | PMID
3-deoxy-D-manno-octulosonic-acid 8-phosphate synthease, reversible | D-Arabinose 5-phosphate + Water + Phosphoenolpyruvate <=> 3-Deoxy-D-manno-octulosonate 8-phosphate + hydrogenphosphate | cytosol | 2.5.1.55 | ECP03052609_RS07205 | -
3-deoxy-manno-octulosonate-8-phosphatase | Water + 3-Deoxy-D-manno-octulosonate 8-phosphate => 3-Deoxy-D-manno-2-octulosonate + hydrogenphosphate | cytosol | 3.1.3.45 | ECP03052609_RS17220 | -
3-deoxy-manno-octulosonate cytidylyltransferase | CTP + 3-Deoxy-D-manno-2-octulosonate => CMP-3-deoxy-D-manno-octulosonate + Diphosphate | cytosol | 2.7.7.38 | ECP03052609_RS05450 | -
3-deoxy-D-manno-octulosonic acid transferase | CMP-3-deoxy-D-manno-octulosonate + KDO-lipid IV(A) <=> CMP + proton + KDO(2)-lipid IV(A) | cytosol | 2.4.99.13 | - | -
Endotoxin Synthesis (lauroyl transferase) | Dodecanoyl-ACP (n-C12:0ACP) + KDO(2)-lipid IV(A) => acyl carrier protein + KDO(2)-lipid IV(A) with laurate | cytosol | 2.3.1.- | ECP03052609_RS12995 or ECP03052609_RS06485 or ECP03052609_RS10380 | -
Endotoxin Synthesis (myristoyl transferase) | KDO(2)-lipid IV(A) with laurate + Myristoyl-ACP (n-C14:0ACP) => acyl carrier protein + KDO(2)-lipid (A) | cytosol | 2.3.1.- | - | -
heptosyltransferase I (LPS core synthesis) | ADP-L-glycero-D-manno-heptose + KDO(2)-lipid (A) => ADP + proton + heptosyl-kdo2-lipidA | cytosol | 2.4.1.- | ECP03052609_RS19430 | -
heptosyltransferase II (LPS core synthesis) | ADP-L-glycero-D-manno-heptose + heptosyl-kdo2-lipidA => ADP + proton + heptosyl-heptosyl-kdo2-lipidA | cytosol | 2.4.1.- | ECP03052609_RS19425 | -
LPS heptose kinase I (LPS core synthesis) | ATP + heptosyl-heptosyl-kdo2-lipidA => ADP + proton + phospho-heptosyl-heptosyl-kdo2-lipidA | cytosol | 2.7.1.166 | ECP03052609_RS19465 | -
heptosyltransferase III (LPS core synthesis) | ADP-L-glycero-D-manno-heptose + phospho-heptosyl-heptosyl-kdo2-lipidA => ADP + proton + heptosyl-phospho-heptosyl-heptosyl-kdo2-lipidA | cytosol | 2.4.1.- | ECP03052609_RS19475 | -
LPS heptose kinase II (LPS core synthesis) | ATP + heptosyl-phospho-heptosyl-heptosyl-kdo2-lipidA => ADP + proton + phospho-heptosyl-phospho-heptosyl-heptosyl-kdo2-lipidA | cytosol | 2.7.1.167 | ECP03052609_RS19450 | -
3-deoxy-D-manno-octulosonic acid transferase III (LPS core biosynthesis) | CMP-3-deoxy-D-manno-octulosonate + phospho-heptosyl-phospho-heptosyl-heptosyl-kdo2-lipidA => CMP + proton + kdo-phospho-heptosyl-phospho-heptosyl-heptosyl-kdo2-lipidA | cytosol | 2.4.99.12 | - | -
rhamnosyltransferase I (LPS core biosynthesis) | dTDP-L-rhamnose + kdo-phospho-heptosyl-phospho-heptosyl-heptosyl-kdo2-lipidA => dTDP + proton + inner core oligosaccharide lipid A (E coli) | cytosol | 2.4.1.- | - | -
glucosyltransferase I (LPS core synthesis) | inner core oligosaccharide lipid A (E coli) + UDPglucose => glucosyl-inner core oligosaccharide lipid A + proton + UDP | cytosol | 2.4.1.- | ECP03052609_RS19470 | -
galactosyltransferase I (LPS core synthesis) | glucosyl-inner core oligosaccharide lipid A + UDPglucose => galactosyl-glucosyl-inner core oligosaccharide lipid A + proton + UDP | cytosol | 2.4.1.- | - | -
glucosyltransferase II (LPS core synthesis) | galactosyl-glucosyl-inner core oligosaccharide lipid A + UDPglucose => glucosyl-galactosyl-glucosyl-inner core oligosaccharide lipid A + proton + UDP | cytosol | 2.4.1.- | - | -
glucosyltransferase III (LPS core synthesis) | glucosyl-galactosyl-glucosyl-inner core oligosaccharide lipid A + UDPglucose => glucosyl-glucosyl-galactosyl-glucosyl-inner core oligosaccharide lipid A + proton + UDP | cytosol | 2.4.1.- | ECP03052609_RS19445 | -
heptosyltransferase IV (LPS core synthesis) | ADP-L-glycero-D-manno-heptose + glucosyl-glucosyl-galactosyl-glucosyl-inner core oligosaccharide lipid A => ADP + core oligosaccharide lipid A + proton | cytosol | 2.4.1.56 | - | -
3-deoxy-D-manno-octulosonic acid transferase | CMP-3-deoxy-D-manno-octulosonate + 2,3,23-Tetrakis(beta-hydroxymyristoyl)-D-glucosaminyl-1,6-beta-D-glucosamine 1,4-bisphosphate => CMP + proton + KDO-lipid IV(A) | cytosol | 2.4.99.12 | - | -
sedoheptulose 7-phosphate isomerase (reversible) | Sedoheptulose 7-phosphate <=> D-Glycero-D-manno-heptose 7-phosphate | cytosol | 5.3.1.- | - | -
D-glycero-D-manno-heptose 7-phosphate kinase | ATP + D-Glycero-D-manno-heptose 7-phosphate => ADP + D-Glycero-D-manno-heptose 1,7-bisphosphate + proton | cytosol | 2.7.1.167, 2.7.7.70 | - | -
D-glycero-D-manno-heptose 1,7-bisphosphate phosphatase | D-Glycero-D-manno-heptose 1,7-bisphosphate + Water => D-Glycero-D-manno-heptose 1-phosphate + hydrogenphosphate | cytosol | 3.1.3.82, 3.1.3.83 | ECP03052609_RS00955 | -
D-glycero-D-manno-hepose 1-phosphate adenyltransferase | ATP + D-Glycero-D-manno-heptose 1-phosphate + proton => ADP-D-glycero-D-manno-heptose + Diphosphate | cytosol | 2.7.1.167, 2.7.7.70 | - | -
ADP-D-glycero-D-manno-heptose epimerase | ADP-D-glycero-D-manno-heptose => ADP-L-glycero-D-manno-heptose | cytosol | 5.1.3.20 | ECP03052609_RS19420 | -
dTDP-4-dehydrorhamnose reductase, reversible | dTDP-4-dehydro-6-deoxy-L-mannose(2-) + proton + Nicotinamide adenine dinucleotide phosphate - reduced <=> dTDP-L-rhamnose + Nicotinamide adenine dinucleotide phosphate | cytosol | 1.1.1.133 | - | -
UDP-3-O-acetylglucosamine deacetylase | Water + UDP-3-O-(3-hydroxytetradecanoyl)-N-acetylglucosamine => Acetate + UDP-3-O-(3-hydroxytetradecanoyl)-D-glucosamine | cytosol | 3.5.1.108 | ECP03052609_RS00430 | -
UDP-3-O-(3-hydroxymyristoyl)glucosamine acyltransferase | (R)-3-Hydroxytetradecanoyl-[acyl-carrier protein] + UDP-3-O-(3-hydroxytetradecanoyl)-D-glucosamine => acyl carrier protein + proton + UDP-2,3-bis(3-hydroxytetradecanoyl)glucosamine | cytosol | 2.3.1.191 | ECP03052609_RS00845 | -
Lipid A disaccaride synthase | 2,3-Bis(3-hydroxytetradecanoyl)-beta-D-glucosaminyl 1-phosphate + UDP-2,3-bis(3-hydroxytetradecanoyl)glucosamine => proton + Lipid A Disaccharide + UDP | cytosol | 2.4.1.182 | ECP03052609_RS00860 | -
Tetraacyldisaccharide 4kinase | ATP + Lipid A Disaccharide => ADP + proton + 2,3,23-Tetrakis(beta-hydroxymyristoyl)-D-glucosaminyl-1,6-beta-D-glucosamine 1,4-bisphosphate | cytosol | 2.7.1.130 | ECP03052609_RS05435 | -
UDP-sugar hydrolase | Water + UDP-2,3-bis(3-hydroxytetradecanoyl)glucosamine => 2 proton + 2,3-Bis(3-hydroxytetradecanoyl)-beta-D-glucosaminyl 1-phosphate + UMP | cytosol | 3.6.1.45 | ECP03052609_RS02845 | -

Genes: ECP03052609_RS19420, ECP03052609_RS12995, ECP03052609_RS06485, ECP03052609_RS10380, ECP03052609_RS19470, ECP03052609_RS19445, ECP03052609_RS00955, ECP03052609_RS19465, ECP03052609_RS19450, ECP03052609_RS19430, ECP03052609_RS19425, ECP03052609_RS19475, ECP03052609_RS05450, ECP03052609_RS17220, ECP03052609_RS07205, ECP03052609_RS00860, ECP03052609_RS05435, ECP03052609_RS00845, ECP03052609_RS00430, ECP03052609_RS02845

Subsystem: Lipopolysaccharide biosynthesis